One subsystem of eciCHO3595_unblocked (LewisLabUCSD/iCHO3K), a genome-scale metabolic model of an organism or community that the file does not name: 13 reactions and 26 genes.
The model file names no subsystems; reactions are grouped by the subsystem or pathway that their identifiers have in BiGG, VMH, KEGG or MetaCyc, so a group may be only a fragment of its pathway.

1. 4-Nitrophenol Sulfotransferase
   3'-phosphoadenosine 5'-phosphosulfate; (2r,3s,4r,5r)-5-(6-amino-9h-purin-9-yl)-4-hydroxy-2-({[(sulfonatooxy)phosphinato]oxy}methyl)oxolan-3-yl phosphate + 4-nitrophenol → H+ + adenosine 3',5'-bismonophosphate + 4-nitrophenyl sulfate  (cytosol)
   Genes: G_100769643 or G_100764411 or G_100759668 or G_100759957 or G_100773186

2. Fatty acid omega-hydroxylase
   H+ + o2 + NADPH + dodecanoate (n-c12:0) → h2o + NADP+ + omega hydroxy dodecanoate (n-c12:0)  (cytosol)
   Genes: (G_100767149 or G_100767921 or G_100768211 or G_100768783 or G_100769255 or G_100755384 or G_100773614 or G_100750743) and G_107976996

3. Fatty acid omega-hydroxylase
   H+ + o2 + NADPH + tetradecanoate (n-c14:0) → h2o + NADP+ + omega hydroxy tetradecanoate (n-c14:0)  (cytosol)
   Genes: G_100767149 or G_100767921 or G_100768211 or G_100768783 or G_100750743

4. Fatty acid omega-hydroxylase, EC 1.14.13.
   H+ + o2 + NADPH + hexadecanoate (n-c16:0) → h2o + NADP+ + omega hydroxy hexadecanoate (n-c16:0)  (cytosol)
   Genes: G_100767149 or G_100767921 or G_100768211 or G_100768783 or G_100750743

5. cytochrome P450 2A6
   H+ + o2 + NADPH + coumarin; 2h-1-benzopyran-2-one → h2o + NADP+ + umbelliferone; 7-hydroxy-2h-1-benzopyran-2-one  (cytosol)
   Genes: G_100689034 or G_100772358

6. cytochrome P450 2C18
   H+ + 0.5 o2 + NADPH + antipyrene c → NADP+ + dmantipyrine c + methanol  (cytosol)
   Genes: (G_100754462 or G_100755851 or G_100753681 or G_100750508 or G_100771066 or G_100765891) and G_107976996

7. cytochrome P450 2C8
   H+ + o2 + NADPH + paclitaxel → h2o + NADP+ + hydroxylated taxol  (cytosol)

8. cytochrome P450 2C9
   H+ + o2 + NADPH + tolbutamide c → h2o + NADP+ + 4mtolbutamide c  (cytosol)
   Genes: G_100754177

9. cytochrome P450 2D6
   H+ + o2 + NADPH + debrisoquine c → h2o + NADP+ + 4hdebrisoquine c  (cytosol)
   Genes: G_100750508 or G_100771066 or G_100751269

10. cytochrome P450 2E1
   H+ + o2 + NADPH + 4-nitrophenol → h2o + NADP+ + 2,4 dihydroxy nitrophenol  (cytosol)
   Genes: G_100765891

11. cytochrome P450 2F1
   H+ + o2 + NADPH + naphthalene → h2o + NADP+ + naphthalene epoxide  (cytosol)
   Genes: G_100771787

12. cytochrome P450 3A5
   H+ + o2 + NADPH + aflatoxin c → h2o + NADP+ + 8,9 epxoy aflatoxin b1  (cytosol)
   Genes: (G_100755851 or G_100766524) and G_107976996

13. cytochrome p450 4F12/4F2
   o2 + H+ + NADPH + ebastine c → h2o + NADP+ + hydroxylated ebastine  (endoplasmic reticulum)
   Genes: G_100766524

Subsystem: CYP Metabolism